Pentose and glucuronate interconversions in Parabacteroides gordonii DSM 23371
Subsystem of AGORA 1.03 Parabacteroides gordonii DSM 23371, a genome-scale metabolic model of Parabacteroides gordonii DSM 23371. It holds 15 reactions and 23 genes.

1. arabinose-5-phosphate isomerase, EC 5.3.1.13
   D-ribulose 5-phosphate(2-) <=> D-Arabinose 5-phosphate  (cytosol)
   Genes: g.207225.CDS.2980 or g.207225.CDS.3884

2. altronate hydrolase, EC 4.2.1.7
   D-Altronate => 2-Dehydro-3-deoxy-D-gluconate + H2O  (cytosol)
   Genes: g.207225.CDS.1511

3. 2-dehydro-3-deoxygluconokinase, EC 2.7.1.178, 2.7.1.45
   2-Dehydro-3-deoxy-D-gluconate + ATP => 2-Dehydro-3-deoxy-D-gluconate 6-phosphate + ADP + H+  (cytosol)
   Genes: g.207225.CDS.4853 or g.207225.CDS.1941

4. L-arabinose isomerase, EC 5.3.1.4, 5.3.1.5
   L-arabinose <=> L-Ribulose  (cytosol)
   Genes: g.207225.CDS.2912 or g.207225.CDS.5250

5. D ribose aldose ketose isomerase
   D-ribose <=> D-ribulose  (cytosol)
   Genes: g.207225.CDS.2218

6. glucuronate isomerase (D-glucuronate), EC 5.3.1.12
   D-glucuronate <=> D-Fructuronate  (cytosol)
   Genes: g.207225.CDS.1084

7. Mannonate oxidoreductase, EC 1.1.1.57
   D-Mannonate + NAD+ <=> D-Fructuronate + H+ + NADH  (cytosol)
   Genes: g.207225.CDS.4061

8. glucuronate isomerase (D-galacturonate), EC 5.3.1.12
   D-Galacturonate <=> D-Tagaturonate  (cytosol)
   Genes: g.207225.CDS.1084

9. tagaturonate reductase, EC 1.1.1.58
   D-Altronate + NAD+ <=> H+ + NADH + D-Tagaturonate  (cytosol)
   Genes: g.207225.CDS.1281

10. D-mannonate hydrolyase, EC 4.2.1.8
   D-Mannonate => 2-Dehydro-3-deoxy-D-gluconate + H2O  (cytosol)
   Genes: g.207225.CDS.4241

11. L-ribulose-5-phosphate 3-epimerase
   L-Ribulose 5-phosphate <=> L-Xylulose 5-phosphate  (cytosol)
   Genes: g.207225.CDS.92 or g.207225.CDS.2146 or g.207225.CDS.2206

12. L-ribulose-phosphate 4-epimerase, EC 5.1.3.4
   L-Ribulose 5-phosphate <=> D-xylulose 5-phosphate(2-)  (cytosol)
   Genes: g.207225.CDS.2487 or g.207225.CDS.1684

13. Rhamnulokinase
   ATP + L-xylulose <=> ADP + H+ + L-Xylulose 1-phosphate  (cytosol)
   Genes: g.207225.CDS.429

14. UDPglucoseNAD+ oxidoreductase
   H2O + 2 NAD+ + UDPglucose <=> 3 H+ + 2 NADH + UDP-D-glucuronate  (cytosol)
   Genes: g.207225.CDS.2094 or g.207225.CDS.2320 or g.207225.CDS.3289

15. xylose isomerase, EC 5.3.1.5
   aldehydo-D-xylose <=> D-xylulose  (cytosol)
   Genes: g.207225.CDS.4889 or g.207225.CDS.3587

Genes: g.207225.CDS.2980, g.207225.CDS.3884, g.207225.CDS.1511, g.207225.CDS.2912, g.207225.CDS.5250, g.207225.CDS.4853, g.207225.CDS.1941, g.207225.CDS.2218, g.207225.CDS.1084, g.207225.CDS.4061, g.207225.CDS.4241, g.207225.CDS.92, g.207225.CDS.2146, g.207225.CDS.2206, g.207225.CDS.2487, g.207225.CDS.1684, g.207225.CDS.429, g.207225.CDS.1281, g.207225.CDS.2094, g.207225.CDS.2320, g.207225.CDS.3289, g.207225.CDS.4889, g.207225.CDS.3587